One subsystem of 1380767.3 (emmamglass/PATHGENN), a genome-scale metabolic model of Campylobacter jejuni subsp. jejuni 00-2426: 14 reactions and 10 genes.
The model file names no subsystems; reactions are grouped by the subsystem or pathway that their identifiers have in BiGG, VMH, KEGG or MetaCyc, so a group may be only a fragment of its pathway.
Gene identifiers with a prefix, such as cjej:N564_01347, appear to be sequence matches in KEGG and can belong to other species.

reaction | equation | compartment | EC | gene rule | PMID
Phosphatidylcholine 2-acylhydrolase | Lecithin + H2O <=> 2-Lysolecithin + Fatty acid + H+ | cytosol | 3.1.1.4 | cjej:N564_01347 | -
Phosphatidylcholine 1-acylhydrolase | H2O + Lecithin <=> 3-Lysolecithin + H+ + Fatty acid | cytosol | 3.1.1.32 | cjej:N564_01347 | -
Phosphatidylserine 1-acylhydrolase | ps_BS + H2O <=> 2-Acyl-sn-glycero-3-phosphoserine + Carboxylic acid + H+ | cytosol | 3.1.1.32 | cjej:N564_01347 | -
Phosphatidylethanolamine 2-acylhydrolase | Phosphatidylethanolamine + H2O <=> L-2-Lysophosphatidylethanolamine + Carboxylic acid + H+ | cytosol | 3.1.1.4 | cjej:N564_01347 | -
Phosphatidylethanolamine 1-acylhydrolase | H2O + Phosphatidylethanolamine <=> L-1-Lysophosphatidylethanolamine + Carboxylic acid + H+ | cytosol | 3.1.1.32 | cjej:N564_01347 | -
Glycerophosphodiester phosphodiesterase (Glycerophosphoethanolamine) | Glycerophosphoethanolamine + H2O => Aminoethanol + H+ + Glycerol-3-phosphate | cytosol | 3.1.4.2, 3.1.4.46 | glp:Glo7428_3320 | -
CDPdiacylglycerol:sn-glycerol-3-phosphate 3-phosphatidyltransferase | Glycerol-3-phosphate + CDP-diacylglycerol <=> Phosphatidylglycerophosphate + CMP + H+ | cytosol | 2.7.8.5 | cji:CJSA_1009 | -
Phosphatidylglycerophosphate phosphohydrolase | H2O + Phosphatidylglycerophosphate <=> Phosphate + Phosphatidylglycerol | cytosol | 3.1.3.27 | cbut:ATN24_00355 or cje:Cj1610 | -
Phosphatidylglycerol cholinephosphohydrolase | Phosphatidylglycerol + H2O <=> H+ + Glycerol-3-phosphate + 1,2-Diacyl-sn-glycerol | cytosol | 3.1.4.3 | - | -
1.1.1.8-RXN | NAD + Glycerol-3-phosphate <=> NADH + H+ + Glycerone-phosphate | cytosol | 1.1.1.8, 1.1.1.94 | cju:C8J_1140 | -
Glycerol-3-Phosphate Dehydrogenase (Nad(P)+)-(Nadp) | NADP + Glycerol-3-phosphate <=> NADPH + H+ + Glycerone-phosphate | cytosol | 1.1.1.94 | cju:C8J_1140 | -
Sn-Glycero-3-Phosphocholine Glycerophosphohydrolase | Glycerophosphocholine + H2O => Choline + H+ + Glycerol-3-phosphate | cytosol | 3.1.4.2, 3.1.4.46 | glp:Glo7428_3320 | -
Phsophatidyl-L-serine carboxy-lyase | H+ + ps_BS <=> CO2 + Phosphatidylethanolamine | cytosol | 4.1.1.65 | lwl:FHG68_12300 or cjej:N564_00822 or cjej:N564_01083 | -
CTP:phosphatidate cytidyltransferase | CTP + 1,2-diacyl-sn-glycerol 3-phosphate <=> PPi + CDP-diacylglycerol | cytosol | 2.7.7.41 | cjej:N564_01343 | -

Genes: cjej:N564_01347, cji:CJSA_1009, glp:Glo7428_3320, lwl:FHG68_12300, cjej:N564_00822, cjej:N564_01083, cbut:ATN24_00355, cje:Cj1610, cju:C8J_1140, cjej:N564_01343

Subsystem: Glycerophospholipid metabolism